CD196_heme (qBioTurin/EpiCell_CDifficile): Porphyrin and chlorophyll metabolism
Organism: Clostridioides difficile CD196
6 reactions and 7 genes.
The model file names no subsystems; reactions are grouped by the subsystem or pathway that their identifiers have in BiGG, VMH, KEGG or MetaCyc, so a group may be only a fragment of its pathway.

- H+ + ATP + Cob(I)yrinate a,c diamide → Adenosyl cobyrinate diamide + triphosphate(5-) in the cytosol. cob(I)yrinic acid a,c-diamide adenosyltransferase (EC 2.5.1.17), encoded by 645462.11.peg.3368.
- S-Adenosyl-L-methionine + Precorrin 3B → 3 H+ + S-Adenosyl-L-homocysteine + Precorrin 4 in the cytosol. precorrin-3B C17-methyltransferase (EC 2.1.1.131), encoded by 645462.11.peg.3405.
- S-Adenosyl-L-methionine + Precorrin 4 → H+ + S-Adenosyl-L-homocysteine + Precorrin 5 in the cytosol. precorrin-4 C11-methyltransferase (EC 2.1.1.133), encoded by 645462.11.peg.3407.
- H+ + NADPH + Precorrin 6A → NADP+ + Precorrin 6B in the cytosol. precorrin-6A reductase (EC 1.3.1.54), encoded by 645462.11.peg.3404.
- 2 S-Adenosyl-L-methionine + Precorrin 6B → 2 H+ + CO2 + 2 S-Adenosyl-L-homocysteine + Precorrin 8 in the cytosol. precorrin-6Y C5,15-methyltransferase (decarboxylating) (EC 2.1.1.132), encoded by 645462.11.peg.3409 or 645462.11.peg.3408.
- H2O + 2 ATP + 2 L-glutamine + Hydrogenobyrinate → H+ + 2 L-glutamate(1-) + Diphosphate + 2 ADP + Hydrogenobyrinate a,c diamide in the cytosol. Hydrogenobyrinate  <=> Hydrogenobyrinate a,c diamide, encoded by 645462.11.peg.3415.